A KEGG organism pathway
Organism: Sphingomonas nostoxanthinifaciens (Prokaryotes > Bacteria > Alphaproteobacteria > Sphingomonas)
Genes are placed on KEGG's reference pathway by orthology. The organism may not use every step.
Only part of this genome's gene assignments is listed here.

## Reactions
- 2-Hydroxymuconate <=> gamma-Oxalocrotonate (R03966, EC 5.3.2.6). Catalysed by 4-oxalocrotonate tautomerase: K8P63_07740.
- 2-Hydroxy-5-methyl-cis,cis-muconate <=> 2-Oxo-5-methyl-cis-muconate (R05389, EC 5.3.2.6). Catalysed by 4-oxalocrotonate tautomerase: K8P63_07740.
- 2-Carboxy-2,5-dihydro-5-oxofuran-2-acetate => 2-Oxo-2,3-dihydrofuran-5-acetate. 2-Carboxy-2,5-dihydro-5-oxofuran-2-acetate <=> 2-Oxo-2,3-dihydrofuran-5-acetate + CO2 (R03470, EC 4.1.1.44). Catalysed by 4-carboxymuconolactone decarboxylase: K8P63_02595, K8P63_12365.
- 4-Hydroxybenzoate => 3,4-Dihydroxybenzoate. 4-Hydroxybenzoate + Oxygen + NADPH + H+ <=> 3,4-Dihydroxybenzoate + NADP+ + H2O (R01298, EC 1.14.13.2). Catalysed by p-hydroxybenzoate 3-monooxygenase: pobA (K8P63_12545).
- epsilon-Caprolactone => 6-Hydroxyhexanoic acid. epsilon-Caprolactone + H2O <=> 6-Hydroxyhexanoic acid (R03751, EC 3.1.1.17). Catalysed by gluconolactonase: K8P63_16045.
- 1-Hydroxymethylnaphthalene => 1-Naphthaldehyde. 1-Hydroxymethylnaphthalene + NAD+ <=> 1-Naphthaldehyde + NADH + H+ (R06917, EC 1.1.1.1). Catalysed by S-(hydroxymethyl)glutathione dehydrogenase / alcohol dehydrogenase: K8P63_19230; alcohol dehydrogenase, propanol-preferring: adhP (K8P63_11780).
- (2-Naphthyl)methanol => 2-Naphthaldehyde. (2-Naphthyl)methanol + NAD+ <=> 2-Naphthaldehyde + NADH + H+ (R06927, EC 1.1.1.1). Catalysed by S-(hydroxymethyl)glutathione dehydrogenase / alcohol dehydrogenase: K8P63_19230; alcohol dehydrogenase, propanol-preferring: adhP.

The pathway described above: Degradation of aromatic compounds - Sphingomonas nostoxanthinifaciens
KEGG pathway snos01220
Class: Pathway map

Microorganisms are known to be capable of degrading diverse chemical substances including man-made chemicals in the environment that are mostly aromatic compounds. This diagram illustrates combination patterns of reaction modules for biodegradation of aromatic compounds, consisting of three main types of ring dihydroxylation modules, followed by meta- or ortho-cleavage modules, together with an optional preprocessing module for converting methyl group to carboxyl group on the aromatic ring.
